AGORA 1.03 Staphylococcus vitulinus F1028: Valine, leucine, and isoleucine metabolism
Organism: Staphylococcus vitulinus F1028
38 reactions and 24 genes.

reaction | equation | compartment | EC | gene rule | PMID
23DHMPO: (R)-2,3-Dihydroxy-3-methylpentanoate:NADP+ oxidoreductase | (R)-2,3-Dihydroxy-3-methylpentanoate + Nicotinamide adenine dinucleotide phosphate <=> (R)-3-Hydroxy-3-methyl-2-oxopentanoate + proton + Nicotinamide adenine dinucleotide phosphate - reduced | cytosol | - | g.25042.CDS.1293 or g.25042.CDS.1293 | -
2AHBUTI: (S)-2-Aceto-2-hydroxybutanoate isomerase | (S)-2-Aceto-2-hydroxybutanoate <=> (R)-3-Hydroxy-3-methyl-2-oxopentanoate | cytosol | - | g.25042.CDS.1293 or g.25042.CDS.1293 | -
DHAD1: dihydroxy-acid dehydratase (2,3-dihydroxy-3-methylbutanoate) | (R)-2,3-Dihydroxy-3-methylbutanoate => 3-methyl-2-oxobutanoate + Water | cytosol | 4.2.1.9 | g.25042.CDS.1166 | -
3MOBDC2: Branched-chain alpha-keto acid dehydrogenase, E1 component, beta subunit (EC 1.2.4.4) | 3-methyl-2-oxobutanoate + proton + Thiamine diphosphate => 2-Methyl-1-hydroxypropyl-TPP + carbon dioxide | cytosol | - | g.25042.CDS.1397 and g.25042.CDS.1001 | -
LPAMMPT | 2-Methyl-1-hydroxypropyl-TPP + lipoamide <=> S-(2-Methylpropanoyl)-dihydrolipoamide + Thiamine diphosphate | cytosol | - | g.25042.CDS.1397 and g.25042.CDS.1001 | -
DHLCOALT: 2-methylpropanoyl-coa[c]:enzyme N6-(dihydrolipoyl)lysine | dihydrolipoamide + isobutyryl-CoA(4-) <=> S-(2-Methylpropanoyl)-dihydrolipoamide + Coenzyme A | cytosol | - | g.25042.CDS.1615 or g.25042.CDS.1771 | -
3MOPDC2: 3 methyl 2 oxopentanoate decarboxylase | 3-methyl-2-oxopentanoate + proton + Thiamine diphosphate => 2-Methyl-1-hydroxybutyl-TPP + carbon dioxide | cytosol | - | g.25042.CDS.1397 and g.25042.CDS.1001 | -
LPAMMBT2 | 2-Methyl-1-hydroxybutyl-TPP + lipoamide <=> S-(2-Methylbutanoyl)-dihydrolipoamide + Thiamine diphosphate | cytosol | - | g.25042.CDS.1397 and g.25042.CDS.1001 | -
2MEBCOADH: (S)-2-methylbutanoyl-CoA:enzyme N6-(dihydrolipoyl)lysine S-(2-methylbutanoyl)transferase | 2-methylbutanoyl-CoA(4-) + dihydrolipoamide <=> S-(2-Methylbutanoyl)-dihydrolipoamide + Coenzyme A | cytosol | - | g.25042.CDS.1615 or g.25042.CDS.1771 | -
3MEBCOADH: 3-methylbutanoyl-CoA:enzyme N6-(dihydrolipoyl)lysine | dihydrolipoamide + Isovaleryl-CoA <=> S-(2-Methylbutanoyl)-dihydrolipoamide + Coenzyme A | cytosol | - | g.25042.CDS.1615 or g.25042.CDS.1771 | -
4MOPDC2: 4-methyl-2-oxopentanoate decarboxylase | 4-methyl-2-oxopentanoate + proton + Thiamine diphosphate => 3-Methyl-1-hydroxybutyl-TPP + carbon dioxide | cytosol | - | g.25042.CDS.1001 and g.25042.CDS.1397 | -
LPAMMBT | 3-Methyl-1-hydroxybutyl-TPP + lipoamide <=> S-(3-Methylbutanoyl)-dihydrolipoamide + Thiamine diphosphate | cytosol | - | g.25042.CDS.1001 and g.25042.CDS.1397 | -
ACHBPL: (S)-2-Aceto-2-hydroxybutanoate pyruvate-lyase (carboxylating) | 2-Oxobutanoate + Hydroxy ethyl Thiamin diphosphate <=> (S)-2-Aceto-2-hydroxybutanoate + Thiamine diphosphate | cytosol | - | g.25042.CDS.1047 and g.25042.CDS.1418 | -
ACLS_a: pyruvatethiamin diphosphate acetaldehydetransferase | proton + pyruvate + Thiamine diphosphate => carbon dioxide + Hydroxy ethyl Thiamin diphosphate | cytosol | - | g.25042.CDS.1542 or (g.25042.CDS.1418 and g.25042.CDS.1047) or (g.25042.CDS.931 and g.25042.CDS.828) or g.25042.CDS.1542 | -
ACLS_b: 2-Acetolactate pyruvate-lyase (carboxylating) | (S)-2-Acetolactate + Thiamine diphosphate <=> Hydroxy ethyl Thiamin diphosphate + pyruvate | cytosol | 2.2.1.6 | g.25042.CDS.1047 and g.25042.CDS.1418 | -
LPAMS: Lipoamide synthase | S-Acetyldihydrolipoamide + Thiamine diphosphate => Hydroxy ethyl Thiamin diphosphate + lipoamide | cytosol | - | g.25042.CDS.931 and g.25042.CDS.828 | -
3MOBS: 3-methyl-2-oxobutanoate synthase | 3-Carboxy-3-hydroxy-4-methylpentanoate + Coenzyme A + proton <=> 3-methyl-2-oxobutanoate + Acetyl-CoA + Water | cytosol | - | g.25042.CDS.1226 or g.25042.CDS.1670 | -
L_VALMOD: Valine dehydrogenase (NAD+) | Water + Nicotinamide adenine dinucleotide + L-valine <=> 3-methyl-2-oxobutanoate + proton + Nicotinamide adenine dinucleotide - reduced + Ammonium | cytosol | - | g.25042.CDS.1896 | -
OIVD2: 2-oxoisovalerate dehydrogenase (acylating; 3-methyl-2-oxobutanoate) | 3-methyl-2-oxobutanoate + Coenzyme A + Nicotinamide adenine dinucleotide => carbon dioxide + isobutyryl-CoA(4-) + Nicotinamide adenine dinucleotide - reduced | cytosol | 1.2.1.25 | - | -
ACOADH2: acyl-CoA dehydrogenase (Isobutiryl-CoA) | 2 isobutyryl-CoA(4-) + O2 => 2 2-Methylprop-2-enoyl-CoA + 2 Water | cytosol | 1.3.99.2 | g.25042.CDS.1846 | -
VALTA: Valine Transaminase | 2-Oxoglutarate + L-valine <=> 3-methyl-2-oxobutanoate + L-glutamate(1-) | cytosol | 2.6.1.42, 2.6.1.6 | g.25042.CDS.2270 or g.25042.CDS.2256 | -
ILETA: Isoleucine Transaminase | 2-Oxoglutarate + L-isoleucine <=> 3-methyl-2-oxopentanoate + L-glutamate(1-) | cytosol | 2.6.1.42 | g.25042.CDS.2256 or g.25042.CDS.2270 | -
L_ILE3MR: ile-L[c]:nad[c]+ oxidoreductase(deaminating) | Water + L-isoleucine + Nicotinamide adenine dinucleotide <=> 3-methyl-2-oxopentanoate + proton + Nicotinamide adenine dinucleotide - reduced + Ammonium | cytosol | - | g.25042.CDS.1896 | -
OIVD3: 2-oxoisovalerate dehydrogenase (acylating; 3-methyl-2-oxopentanoate) | 3-methyl-2-oxopentanoate + Coenzyme A + Nicotinamide adenine dinucleotide => 2-methylbutanoyl-CoA(4-) + carbon dioxide + Nicotinamide adenine dinucleotide - reduced | cytosol | 1.2.1, 1.2.1.25 | - | -
ACOAD20: (S)-2-methylbutanoyl-CoA:oxygen 2,3-oxidoreductase | 2 2-methylbutanoyl-CoA(4-) + O2 => 2 2-methylcrotonoyl-CoA(4-) + 2 Water | cytosol | 1.3.99.2 | g.25042.CDS.1846 | -
LEUTA: Leucine Transaminase | 2-Oxoglutarate + L-leucine <=> 4-methyl-2-oxopentanoate + L-glutamate(1-) | cytosol | 2.6.1.42, 2.6.1.6, 2.6.1.67 | g.25042.CDS.2270 or g.25042.CDS.2256 | -
LLEUDr: L-leucine:NAD+ oxidoreductase(deaminating) | Water + L-leucine + Nicotinamide adenine dinucleotide <=> 4-methyl-2-oxopentanoate + proton + Nicotinamide adenine dinucleotide - reduced + Ammonium | cytosol | 1.4.1.9 | g.25042.CDS.1896 | -
OIVD1r: 2-oxoisovalerate dehydrogenase (acylating; 4-methyl-2-oxopentaoate) | 4-methyl-2-oxopentanoate + Coenzyme A + Nicotinamide adenine dinucleotide <=> carbon dioxide + Isovaleryl-CoA + Nicotinamide adenine dinucleotide - reduced | cytosol | 1.2.1, 1.2.1.25 | - | -
DHAD2: Dihydroxy-acid dehydratase (2,3-dihydroxy-3-methylpentanoate) | (R)-2,3-Dihydroxy-3-methylpentanoate => 3-methyl-2-oxopentanoate + Water | cytosol | 4.2.1.9 | g.25042.CDS.1166 | -
HIBD: 3 hydroxyisobutyrate dehydrogenase | 3-hydroxy-2-methylpropanoate + Nicotinamide adenine dinucleotide => 2-methyl-3-oxopropanoate + proton + Nicotinamide adenine dinucleotide - reduced | cytosol | - | g.25042.CDS.1717 | -
IPMDr: 3-isopropylmalate dehydrogenase (EC 1.1.1.85) | 3-Carboxy-2-hydroxy-4-methylpentanoate + Nicotinamide adenine dinucleotide <=> 3-Carboxy-4-methyl-2-oxopentanoate + proton + Nicotinamide adenine dinucleotide - reduced | cytosol | - | g.25042.CDS.1353 or g.25042.CDS.1353 | -
OMCDC: 2-Oxo-4-methyl-3-carboxypentanoate decarboxylation | 3-Carboxy-4-methyl-2-oxopentanoate + proton => 4-methyl-2-oxopentanoate + carbon dioxide | cytosol | 1.1.1.85 | g.25042.CDS.1353 | -
IPPMIa: 3-isopropylmalate dehydratase | 3-Carboxy-2-hydroxy-4-methylpentanoate <=> 2-Isopropylmaleate + Water | cytosol | 4.2.1.33 | g.25042.CDS.1138 or g.25042.CDS.1006 or (g.25042.CDS.1006 and g.25042.CDS.1138) | -
IPPMIb: 2-isopropylmalate hydratase | 2-Isopropylmaleate + Water <=> 3-Carboxy-3-hydroxy-4-methylpentanoate | cytosol | 4.2.1.33 | g.25042.CDS.1138 or g.25042.CDS.1006 or (g.25042.CDS.1006 and g.25042.CDS.1138) | -
KARA1: ketol-acid reductoisomerase (2,3-dihydroxy-3-methylbutanoate) | (R)-2,3-Dihydroxy-3-methylbutanoate + Nicotinamide adenine dinucleotide phosphate <=> (S)-2-Acetolactate + proton + Nicotinamide adenine dinucleotide phosphate - reduced | cytosol | 1.1.1.383, 1.1.1.86 | g.25042.CDS.1293 or g.25042.CDS.1293 | -
ALACI: (S)-2-Acetolactate isomerase | (S)-2-Acetolactate <=> 2-Oxo-3-hydroxyisovalerate | cytosol | - | g.25042.CDS.1293 | -
KARA3: ketol-acid reductoisomerase (2,3-dihydroxy-3-methylbutanoate) | (R)-2,3-Dihydroxy-3-methylbutanoate + Nicotinamide adenine dinucleotide phosphate <=> 2-Oxo-3-hydroxyisovalerate + proton + Nicotinamide adenine dinucleotide phosphate - reduced | cytosol | - | g.25042.CDS.1293 or g.25042.CDS.1293 | -
MACCOAT: 2-Methylacetyl-CoA thiolase | 2-methylacetoacetyl-CoA(4-) + Coenzyme A => Acetyl-CoA + Propanoyl-CoA | cytosol | 2.3.1.16, 2.3.1.9 | g.25042.CDS.1563 or g.25042.CDS.2157 or g.25042.CDS.100 | -

Genes: g.25042.CDS.1293, g.25042.CDS.1615, g.25042.CDS.1771, g.25042.CDS.1397, g.25042.CDS.1001, g.25042.CDS.1226, g.25042.CDS.1670, g.25042.CDS.1047, g.25042.CDS.1418, g.25042.CDS.1542, g.25042.CDS.931, g.25042.CDS.828, g.25042.CDS.1846, g.25042.CDS.1166, g.25042.CDS.1717, g.25042.CDS.2256, g.25042.CDS.2270, g.25042.CDS.1353, g.25042.CDS.1138, g.25042.CDS.1006, g.25042.CDS.1896, g.25042.CDS.1563, g.25042.CDS.2157, g.25042.CDS.100